Pathway: Exopolysaccharide biosynthesis - Leptolyngbya sp. IPPAS B-1204
KEGG pathway lepi00543
Organism: Leptolyngbya sp. IPPAS B-1204 (Prokaryotes > Bacteria > Cyanobacteriota > Leptolyngbya)
Genes are placed on KEGG's reference pathway by orthology. The organism may not use every step.
Only part of this genome's gene assignments is listed here.
Class: Metabolism > Glycan biosynthesis and metabolism

Extracellular polysaccharides or exopolysaccharides (EPS) are diverse macromolecules synthesized by microorganisms and secreted into the surrounding environment. Major parts of biofilms for bacterial communities are formed by exopolysaccharides, such as colonic acid, alginate, Psl polysaccharide, poly-N-acetyl-glucosamine and vibrio polysaccharide. Other examples of EPSs include amylovoran and stewartan in plant-pathogenic bacteria, as well as industrially used xanthan.

## Genes
- hpsU (EDM05_014560): putative colanic acid biosynthesis acetyltransferase WcaF [K03818; EC 2.3.1.-]
